# Sulfur relay system - Flavobacteriaceae bacterium 3519-10
KEGG pathway fba04122
Organism: Flavobacteriaceae bacterium 3519-10 (Prokaryotes > Bacteria > Bacteroidota > unclassified Flavobacteriaceae)
The steps and any description are KEGG's general ones. This genome's genes are matched to them by orthology.
Class: Genetic Information Processing > Folding, sorting and degradation

Ubiquitin and ubiquitin-like proteins (Ubls) are signalling messengers that control many cellular functions, such as cell proliferation, apoptosis, and DNA repair. It is suggested that Ub-protein modification evolved from prokaryotic sulfurtransfer systems. Molybdenum cofactor (Moco) and thiamin are sulfur-containing cofactors whose biosynthesis includes a key sulfur transfer step that uses unique sulfur carrier proteins, MoaD and ThiS. Ubiquitin, MoaD, and ThiS are all structurally related proteins whose C-termini are activated through adenylation by homologous E1-like enzymes. s2T biosynthesis may share similar chemistry with Moco and thiamin synthesis. In Saccharomyces cerevisiae, Urm1 and Uba4 function as part of a ubl protein conjugation system, though they have sequence homology to bacterial sulfur-transfer enzymes and the ability to function in sulfur transfer.

## Interactions and regulation (reference wiring, genes placed by orthology)
FIC_00763 [iscS] activates FIC_02361 [TST].

## Genes
FIC_00763: Cysteine desulfurase [K04487; EC 2.8.1.7]
FIC_02361: Rhodanese domain protein [K01011; EC 2.8.1.1, 2.8.1.2]
FIC_02560: tRNA (5-methylaminomethyl-2-thiouridylate)-methyltransferase [K00566; EC 2.8.1.13]
